Alternate Carbon Metabolism in Saccharomyces cerevisiae S288C
Subsystem of Results_151015_negative_control_0.25_iMM904_NADcorrected_1127_FTHFLm_g_m_n_c (tlawrence3/Tasmanian-Devil), a genome-scale metabolic model of Saccharomyces cerevisiae S288C. It holds 21 reactions and 38 genes.
The model file names no subsystems; reactions are grouped by the subsystem or pathway that their identifiers have in BiGG, VMH, KEGG or MetaCyc, so a group may be only a fragment of its pathway.

reaction | equation | compartment | EC | gene rule | PMID
1 3 beta glucan synthase | UDPglucose => 1 3 beta D Glucan + UMP | cytosol | - | ((ELO2 and GSC2) and GAS2) or ((ELO2 and GSC2) and GAS3) or ((ELO2 and FKS3) and GAS3) or ((ELO2 and FKS1) and GAS4) or ((ELO2 and FKS3) and GAS4) or ((ELO2 and GSC2) and GAS5) or ((ELO2 and FKS1) and GAS5) or ((ELO2 and FKS3) and GAS5) or ((ELO2 and FKS1) and GAS2) or ((ELO2 and FKS3) and GAS2) or ((ELO2 and GSC2) and GAS4) or ((ELO2 and FKS1) and GAS3) or ((ELO2 and GSC2) and GAS1) or ((ELO2 and FKS1) and GAS1) or ((ELO2 and FKS3) and GAS1) | -
Acetaldehyde condensation | 2 Acetaldehyde => R Acetoin | cytosol | - | PDC1 or PDC6 or PDC5 | -
Aldehyde dehydrogenase (acetaldehyde, NADP) | Acetaldehyde => Acetate | cytosol | 1.2.1.-, 1.2.1.4, 1.2.1.5 | ALD6 | -
D lactate dehydrogenase  cytosolicmitochondrial | D_Lactate => Pyruvate | cytosol | - | (CYC1 and DLD1) or (CYC7 and DLD1) or (CYC1 and DLD3) or (CYC7 and DLD3) | -
Endopolygalacturonase  extracellular | Pectin => D_Galacturonate | extracellular space | - | PGU1 | -
Glucosamine-6-phosphate deaminase | D Glucosamine 6 phosphate => D Fructose 6 phosphate | cytosol | 3.5.99.6 | - | -
Mannose-6-phosphate isomerase | D Mannose 6 phosphate <=> D Fructose 6 phosphate | cytosol | 5.3.1.8 | PMI40 | -
Glucan 1 4 alpha glucosidase  vacuole | Glycogen => D_Glucose | vacuole | - | SGA1 | -
Glycogen synthase  UDPGlc | UDPglucose => Glycogen + UMP | cytosol | - | (GLG1 and GSY2) or (GLG1 and GSY1) or (GLG2 and GSY1) or (GLG2 and GSY2) | -
Glucan 1 4 alpha glucosidase | Glycogen => D_Glucose | cytosol | - | GDB1 | -
Hexokinase (D-mannose:ATP) | D_Mannose => D Mannose 6 phosphate | cytosol | 2.7.1.1, 2.7.1.7 | HXK1 or HXK2 | -
Phosphomannomutase | D Mannose 1 phosphate <=> D Mannose 6 phosphate | cytosol | 5.4.2.8 | SEC53 | -
Hexokinase (D-fructose:ATP) | D_Fructose => D Fructose 6 phosphate | cytosol | 2.7.1.1, 2.7.1.4 | HXK1 or HXK2 | -
Phosphoglucomutase | D Glucose 1 phosphate <=> D Glucose 6 phosphate | cytosol | 5.4.2.2, 5.4.2.5, 5.4.2.8 | PGM1 or PGM2 | -
Phosphopentomutase | alpha D Ribose 1 phosphate <=> alpha D Ribose 5 phosphate | cytosol | 5.4.2, 5.4.2.2, 5.4.2.7 | PGM1 or PGM2 | -
L sorbitol dehydrogenase  L sorbose producing | L_Sorbitol => L_Sorbose | cytosol | 1.1.1.14 | SOR1 | -
Alpha,alpha-trehalase | Trehalose => 2 D_Glucose | cytosol | 3.2.1.28 | NTH1 or NTH2 | -
Alpha alpha trehalase  vacuolar | Trehalose => 2 D_Glucose | vacuole | 3.2.1.28 | ATH1 | -
Xylulokinase | D_Xylulose => D Xylulose 5 phosphate | cytosol | 2.7.1.17 | XKS1 | -
Glycerol-3-phosphatase | Glycerol 3 phosphate => Glycerol | cytosol | 3.1.3.2, 3.1.3.21 | GPP2 or GPP1 | -
Glycerol kinase | Glycerol => Glycerol 3 phosphate | cytosol | 2.7.1.30 | GUT1 | -

Genes: ELO2, GSC2, GAS2, GAS3, FKS3, FKS1, GAS4, GAS5, GAS1, PDC1, PDC6, PDC5, ALD6, CYC1, DLD1, CYC7, DLD3, PGU1, GPP2, GPP1, GDB1, SGA1, GLG1, GSY2, GSY1, GLG2, GUT1, HXK1, HXK2, PMI40, PGM1, PGM2, SEC53, SOR1, NTH1, NTH2, ATH1, XKS1